Metabolic pathways - Pseudomonas serboccidentalis (part 2 of 6)
KEGG pathway plis01100
Organism: Pseudomonas serboccidentalis (Prokaryotes > Bacteria > other Gammaproteobacteria > Pseudomonas)
Projected from a reference pathway through KEGG orthologs, so not all of it need apply to this organism.
Only part of this genome's gene assignments is listed here.

Methylcitrate cycle (module M00982, complete in this genome):
(4) (Z)-But-2-ene-1,2,3-tricarboxylate <=> (2S,3R)-3-Hydroxybutane-1,2,3-tricarboxylate. (2S,3R)-3-Hydroxybutane-1,2,3-tricarboxylate <=> (Z)-But-2-ene-1,2,3-tricarboxylate + H2O (R04425, EC 4.2.1.99). Catalysed by aconitate hydratase 2 / 2-methylisocitrate dehydratase: acnB (NN484_23620); aconitate hydratase A / 2-methylisocitrate dehydratase: acnA (NN484_18415).
(5) (2S,3R)-3-Hydroxybutane-1,2,3-tricarboxylate <=> Succinate. (2S,3R)-3-Hydroxybutane-1,2,3-tricarboxylate <=> Pyruvate + Succinate (R00409, EC 4.1.3.30). Catalysed by isocitrate/methylisocitrate lyase: aceA (NN484_20725); methylisocitrate lyase: prpB (NN484_10615).
(6) Succinate <=> Fumarate. Quinone + Succinate <=> Hydroquinone + Fumarate (R02164, EC 1.3.5.1). Catalysed by succinate dehydrogenase flavoprotein subunit: sdhA (NN484_18740); succinate dehydrogenase iron-sulfur subunit: NN484_18735; succinate dehydrogenase cytochrome b subunit: sdhC (NN484_18750); succinate dehydrogenase membrane anchor subunit: sdhD (NN484_18745).
(7) Fumarate <=> (S)-Malate. Reaction R01082.
(8) (S)-Malate <=> Oxaloacetate. (S)-Malate + Quinone <=> Oxaloacetate + Hydroquinone (R00361, EC 1.1.5.4). Catalysed by malate dehydrogenase (quinone): mqo (NN484_07750), mqo (NN484_25920).

Histidine biosynthesis, PRPP => histidine (module M00026, complete in this genome):
(1) 5-Phospho-alpha-D-ribose 1-diphosphate <=> 1-(5-Phospho-D-ribosyl)-ATP. 1-(5-Phospho-D-ribosyl)-ATP + Diphosphate <=> ATP + 5-Phospho-alpha-D-ribose 1-diphosphate (R01071, EC 2.4.2.17). Catalysed by ATP phosphoribosyltransferase: hisG (NN484_00970).
(2) 1-(5-Phospho-D-ribosyl)-ATP <=> Phosphoribosyl-AMP. Reaction R04035.
(3) Phosphoribosyl-AMP <=> 5-(5-Phospho-D-ribosylaminoformimino)-1-(5-phosphoribosyl)-imidazole-4-carboxamide. Phosphoribosyl-AMP + H2O <=> 5-(5-Phospho-D-ribosylaminoformimino)-1-(5-phosphoribosyl)-imidazole-4-carboxamide (R04037, EC 3.5.4.19). Catalysed by phosphoribosyl-AMP cyclohydrolase: hisI (NN484_14200).
(4) 5-(5-Phospho-D-ribosylaminoformimino)-1-(5-phosphoribosyl)-imidazole-4-carboxamide <=> N-(5'-Phospho-D-1'-ribulosylformimino)-5-amino-1-(5''-phospho-D-ribosyl)-4-imidazolecarboxamide (R04640, EC 5.3.1.16). Catalysed by phosphoribosylformimino-5-aminoimidazole carboxamide ribotide isomerase: hisA (NN484_13920).
(5) N-(5'-Phospho-D-1'-ribulosylformimino)-5-amino-1-(5''-phospho-D-ribosyl)-4-imidazolecarboxamide <=> D-erythro-1-(Imidazol-4-yl)glycerol 3-phosphate. N-(5'-Phospho-D-1'-ribulosylformimino)-5-amino-1-(5''-phospho-D-ribosyl)-4-imidazolecarboxamide + L-Glutamine <=> D-erythro-1-(Imidazol-4-yl)glycerol 3-phosphate + 1-(5'-Phosphoribosyl)-5-amino-4-imidazolecarboxamide + L-Glutamate (R04558, EC 4.3.2.10). Catalysed by imidazole glycerol-phosphate synthase subunit HisF: hisF (NN484_13925); imidazole glycerol-phosphate synthase subunit HisH: hisH (NN484_13910).
(6) D-erythro-1-(Imidazol-4-yl)glycerol 3-phosphate <=> 3-(Imidazol-4-yl)-2-oxopropyl phosphate. D-erythro-1-(Imidazol-4-yl)glycerol 3-phosphate <=> 3-(Imidazol-4-yl)-2-oxopropyl phosphate + H2O (R03457, EC 4.2.1.19). Catalysed by imidazoleglycerol-phosphate dehydratase: hisB (NN484_13905).
(7) 3-(Imidazol-4-yl)-2-oxopropyl phosphate <=> L-Histidinol phosphate. Reaction R03243.
(8) L-Histidinol phosphate <=> L-Histidinol. Reaction R03013.
(9) L-Histidinol <=> L-Histidinal. L-Histidinol + NAD+ <=> L-Histidinal + NADH + H+ (R03012, EC 1.1.1.23). Catalysed by histidinol dehydrogenase: hisD (NN484_00975).
(10) L-Histidinal <=> L-Histidine. L-Histidinal + H2O + NAD+ <=> L-Histidine + NADH + H+ (R01163, EC 1.1.1.23). Catalysed by histidinol dehydrogenase: hisD.

Lysine biosynthesis, succinyl-DAP pathway, aspartate => lysine (module M00016, complete in this genome):
(1) L-Aspartate <=> 4-Phospho-L-aspartate. Reaction R00480.
(2) 4-Phospho-L-aspartate <=> L-Aspartate 4-semialdehyde. L-Aspartate 4-semialdehyde + Orthophosphate + NADP+ <=> 4-Phospho-L-aspartate + NADPH + H+ (R02291, EC 1.2.1.11). Catalysed by aspartate-semialdehyde dehydrogenase: asd (NN484_17800).
(3) L-Aspartate 4-semialdehyde <=> (2S,4S)-4-Hydroxy-2,3,4,5-tetrahydrodipicolinate. L-Aspartate 4-semialdehyde + Pyruvate <=> (2S,4S)-4-Hydroxy-2,3,4,5-tetrahydrodipicolinate + H2O (R10147, EC 4.3.3.7). Catalysed by 4-hydroxy-tetrahydrodipicolinate synthase: dapA (NN484_03350).
(4) (2S,4S)-4-Hydroxy-2,3,4,5-tetrahydrodipicolinate <=> 2,3,4,5-Tetrahydrodipicolinate. 2,3,4,5-Tetrahydrodipicolinate + NAD+ + H2O <=> (2S,4S)-4-Hydroxy-2,3,4,5-tetrahydrodipicolinate + NADH + H+ (R04198, EC 1.17.1.8). Catalysed by 4-hydroxy-tetrahydrodipicolinate reductase: dapB (NN484_00405). Alternatively: 2,3,4,5-Tetrahydrodipicolinate + NADP+ + H2O <=> (2S,4S)-4-Hydroxy-2,3,4,5-tetrahydrodipicolinate + NADPH + H+ (R04199, EC 1.17.1.8). Catalysed by 4-hydroxy-tetrahydrodipicolinate reductase: dapB.
(5) 2,3,4,5-Tetrahydrodipicolinate <=> N-Succinyl-2-L-amino-6-oxoheptanedioate. Succinyl-CoA + 2,3,4,5-Tetrahydrodipicolinate + H2O <=> CoA + N-Succinyl-2-L-amino-6-oxoheptanedioate (R04365, EC 2.3.1.117). Catalysed by 2,3,4,5-tetrahydropyridine-2,6-dicarboxylate N-succinyltransferase: dapD (NN484_02050).
(6) N-Succinyl-2-L-amino-6-oxoheptanedioate <=> N-Succinyl-LL-2,6-diaminoheptanedioate. N-Succinyl-LL-2,6-diaminoheptanedioate + 2-Oxoglutarate <=> N-Succinyl-2-L-amino-6-oxoheptanedioate + L-Glutamate (R04475, EC 2.6.1.17). Catalysed by acetylornithine/N-succinyldiaminopimelate aminotransferase: NN484_04155, NN484_24955; N-succinyldiaminopimelate aminotransferase: dapC (NN484_02065).
(7) N-Succinyl-LL-2,6-diaminoheptanedioate <=> LL-2,6-Diaminoheptanedioate. N-Succinyl-LL-2,6-diaminoheptanedioate + H2O <=> Succinate + LL-2,6-Diaminoheptanedioate (R02734, EC 3.5.1.18). Catalysed by succinyl-diaminopimelate desuccinylase: dapE (NN484_02025).
(8) LL-2,6-Diaminoheptanedioate <=> meso-2,6-Diaminoheptanedioate. Reaction R02735.
(9) meso-2,6-Diaminoheptanedioate <=> L-Lysine. Reaction R00451.

Cobalamin biosynthesis, cobyrinate a,c-diamide => cobalamin (module M00122, complete in this genome):
(1) Cob(II)yrinate a,c diamide <=> Adenosyl cobyrinate a,c diamide. 2 ATP + 2 Cob(II)yrinate a,c diamide + [Reduced NADPH---hemoprotein reductase] <=> 2 Triphosphate + 2 Adenosyl cobyrinate a,c diamide + [Oxidized NADPH---hemoprotein reductase] (R12184, EC 2.5.1.17). Catalysed by cob(I)alamin adenosyltransferase: cobO (NN484_18595).
(2) Adenosyl cobyrinate a,c diamide <=> Adenosyl cobyrinate hexaamide. Reaction R05225.
(3) Adenosyl cobyrinate hexaamide <=> Adenosyl cobinamide. ATP + Adenosyl cobyrinate hexaamide + (R)-1-Aminopropan-2-ol <=> ADP + Orthophosphate + Adenosyl cobinamide (R07302, EC 6.3.1.10). Catalysed by cobalamin biosynthesis protein CobC: cobD (NN484_18575); adenosylcobinamide-phosphate synthase: cbiB (NN484_18580).
(4) Adenosyl cobinamide <=> Adenosyl cobinamide phosphate. Adenosyl cobinamide + ATP <=> Adenosyl cobinamide phosphate + ADP (R05221, EC 2.7.1.156). Catalysed by adenosylcobinamide kinase / adenosylcobinamide-phosphate guanylyltransferase: cobU (NN484_18565). Alternatively: Adenosyl cobinamide + GTP <=> Adenosyl cobinamide phosphate + GDP (R06558, EC 2.7.1.156). Catalysed by adenosylcobinamide kinase / adenosylcobinamide-phosphate guanylyltransferase: cobU.
- Alternative to steps 3-4: Adenosyl cobyrinate hexaamide <=> Adenosyl cobinamide phosphate. Adenosyl cobyrinate hexaamide + D-1-Aminopropan-2-ol O-phosphate + ATP <=> Adenosyl cobinamide phosphate + ADP + Orthophosphate (R06529, EC 6.3.1.10). Catalysed by cobalamin biosynthesis protein CobC: cobD; adenosylcobinamide-phosphate synthase: cbiB.
(5) Adenosyl cobinamide phosphate <=> Adenosine-GDP-cobinamide. Adenosyl cobinamide phosphate + GTP <=> Adenosine-GDP-cobinamide + Diphosphate (R05222, EC 2.7.7.62). Catalysed by adenosylcobinamide kinase / adenosylcobinamide-phosphate guanylyltransferase: cobU.
(6) New starting compound: Dimethylbenzimidazole <=> N1-(5-Phospho-alpha-D-ribosyl)-5,6-dimethylbenzimidazole. Nicotinate D-ribonucleotide + Dimethylbenzimidazole <=> Nicotinate + N1-(5-Phospho-alpha-D-ribosyl)-5,6-dimethylbenzimidazole + H+ (R04148, EC 2.4.2.21). Catalysed by nicotinate-nucleotide--dimethylbenzimidazole phosphoribosyltransferase: cobT (NN484_18560).
(7) N1-(5-Phospho-alpha-D-ribosyl)-5,6-dimethylbenzimidazole <=> alpha-Ribazole. Reaction R04594.
(8) Adenosine-GDP-cobinamide + alpha-Ribazole <=> Cobamide coenzyme. Reaction R05223.

Pyridoxal phosphate biosynthesis, erythrose-4P => pyridoxal-P (module M00124, complete in this genome):
(1) D-Erythrose 4-phosphate <=> 4-Phospho-D-erythronate. D-Erythrose 4-phosphate + NAD+ + H2O <=> 4-Phospho-D-erythronate + NADH + H+ (R01825, EC 1.2.1.72). Catalysed by D-erythrose 4-phosphate dehydrogenase: epd (NN484_04610).
(2) 4-Phospho-D-erythronate <=> 2-Oxo-3-hydroxy-4-phosphobutanoate. 4-Phospho-D-erythronate + NAD+ <=> 2-Oxo-3-hydroxy-4-phosphobutanoate + NADH + H+ (R04210, EC 1.1.1.290). Catalysed by erythronate-4-phosphate dehydrogenase: pdxB (NN484_18395).
(3) 2-Oxo-3-hydroxy-4-phosphobutanoate <=> O-Phospho-4-hydroxy-L-threonine. O-Phospho-4-hydroxy-L-threonine + 2-Oxoglutarate <=> 2-Oxo-3-hydroxy-4-phosphobutanoate + L-Glutamate (R05085, EC 2.6.1.52). Catalysed by phosphoserine aminotransferase: serC (NN484_16695).
(4) O-Phospho-4-hydroxy-L-threonine <=> 2-Amino-3-oxo-4-phosphonooxybutyrate. O-Phospho-4-hydroxy-L-threonine + NAD+ <=> 2-Amino-3-oxo-4-phosphonooxybutyrate + NADH + H+ (R05681, EC 1.1.1.262). Catalysed by 4-hydroxythreonine-4-phosphate dehydrogenase: pdxA (NN484_04005).
(5) 2-Amino-3-oxo-4-phosphonooxybutyrate <=> 3-Amino-2-oxopropyl phosphate. 2-Amino-3-oxo-4-phosphonooxybutyrate <=> 3-Amino-2-oxopropyl phosphate + CO2 (R07406, EC 1.1.1.262). Catalysed by 4-hydroxythreonine-4-phosphate dehydrogenase: pdxA.
(6) 3-Amino-2-oxopropyl phosphate <=> Pyridoxine phosphate. 3-Amino-2-oxopropyl phosphate + 1-Deoxy-D-xylulose 5-phosphate <=> Pyridoxine phosphate + Orthophosphate + 2 H2O (R05838, EC 2.6.99.2). Catalysed by pyridoxine 5-phosphate synthase: pdxJ (NN484_01580).
(7) Pyridoxine phosphate <=> Pyridoxal phosphate. Pyridoxine phosphate + Oxygen <=> Hydrogen peroxide + Pyridoxal phosphate (R00278, EC 1.4.3.5). Catalysed by pyridoxamine 5'-phosphate oxidase: pdxH (NN484_02720).

Pimeloyl-ACP biosynthesis, BioC-BioH pathway, malonyl-ACP => pimeloyl-ACP (module M00572, complete in this genome):
(1) Malonyl-[acyl-carrier protein] <=> Malonyl-[acp] methyl ester. S-Adenosyl-L-methionine + Malonyl-[acyl-carrier protein] <=> S-Adenosyl-L-homocysteine + Malonyl-[acp] methyl ester (R09543, EC 2.1.1.197). Catalysed by malonyl-CoA O-methyltransferase: bioC (NN484_04190).
(2) Malonyl-[acp] methyl ester <=> 3-Ketoglutaryl-[acp] methyl ester. Reaction R10115.
(3) 3-Ketoglutaryl-[acp] methyl ester <=> 3-Hydroxyglutaryl-[acp] methyl ester. 3-Ketoglutaryl-[acp] methyl ester + NADPH + H+ <=> 3-Hydroxyglutaryl-[acp] methyl ester + NADP+ (R10116, EC 1.1.1.100). Catalysed by 3-oxoacyl-[acyl-carrier protein] reductase: NN484_10560, NN484_15545, fabG, NN484_20325.
(4) 3-Hydroxyglutaryl-[acp] methyl ester <=> Enoylglutaryl-[acp] methyl ester. 3-Hydroxyglutaryl-[acp] methyl ester <=> Enoylglutaryl-[acp] methyl ester + H2O (R10117, EC 4.2.1.59). Catalysed by 3-hydroxyacyl-[acyl-carrier-protein] dehydratase: fabZ.
(5) Enoylglutaryl-[acp] methyl ester <=> Glutaryl-[acp] methyl ester. Enoylglutaryl-[acp] methyl ester + NADPH + H+ <=> Glutaryl-[acp] methyl ester + NADP+ (R10118, EC 1.3.1.10). Catalysed by enoyl-[acyl-carrier protein] reductase I: fabI.
(6) Glutaryl-[acp] methyl ester <=> 3-Ketopimeloyl-[acp] methyl ester. Reaction R10119.
(7) 3-Ketopimeloyl-[acp] methyl ester <=> 3-Hydroxypimeloyl-[acp] methyl ester. 3-Ketopimeloyl-[acp] methyl ester + NADPH + H+ <=> 3-Hydroxypimeloyl-[acp] methyl ester + NADP+ (R10120, EC 1.1.1.100). Catalysed by 3-oxoacyl-[acyl-carrier protein] reductase: NN484_10560, NN484_15545, fabG, NN484_20325.
(8) 3-Hydroxypimeloyl-[acp] methyl ester <=> Enoylpimeloyl-[acp] methyl ester. 3-Hydroxypimeloyl-[acp] methyl ester <=> Enoylpimeloyl-[acp] methyl ester + H2O (R10121, EC 4.2.1.59). Catalysed by 3-hydroxyacyl-[acyl-carrier-protein] dehydratase: fabZ.
(9) Enoylpimeloyl-[acp] methyl ester <=> Pimeloyl-[acyl-carrier protein] methyl ester. Enoylpimeloyl-[acp] methyl ester + NADPH + H+ <=> Pimeloyl-[acyl-carrier protein] methyl ester + NADP+ (R10122, EC 1.3.1.10). Catalysed by enoyl-[acyl-carrier protein] reductase I: fabI.
(10) Pimeloyl-[acyl-carrier protein] methyl ester <=> Pimeloyl-[acyl-carrier protein]. Reaction R09725.

Ornithine biosynthesis, glutamate => ornithine (module M00028, complete in this genome):
(1) L-Glutamate <=> N-Acetyl-L-glutamate. Acetyl-CoA + L-Glutamate <=> CoA + N-Acetyl-L-glutamate (R00259, EC 2.3.1.1). Catalysed by glutamate N-acetyltransferase / amino-acid N-acetyltransferase: argJ (NN484_15135); amino-acid N-acetyltransferase: argA (NN484_05370).
(2) N-Acetyl-L-glutamate <=> N-Acetyl-L-glutamate 5-phosphate. ATP + N-Acetyl-L-glutamate <=> ADP + N-Acetyl-L-glutamate 5-phosphate (R02649, EC 2.7.2.8). Catalysed by acetylglutamate kinase: argB (NN484_05975).
(3) N-Acetyl-L-glutamate 5-phosphate <=> N-Acetyl-L-glutamate 5-semialdehyde. N-Acetyl-L-glutamate 5-semialdehyde + Orthophosphate + NADP+ <=> N-Acetyl-L-glutamate 5-phosphate + NADPH + H+ (R03443, EC 1.2.1.38). Catalysed by N-acetyl-gamma-glutamyl-phosphate reductase: argC (NN484_03850).
(4) N-Acetyl-L-glutamate 5-semialdehyde <=> N-Acetylornithine. N-Acetylornithine + 2-Oxoglutarate <=> N-Acetyl-L-glutamate 5-semialdehyde + L-Glutamate (R02283, EC 2.6.1.11). Catalysed by acetylornithine/N-succinyldiaminopimelate aminotransferase: NN484_04155, NN484_24955.
(5) N-Acetylornithine <=> L-Ornithine. N-Acetylornithine + H2O <=> Acetate + L-Ornithine (R00669, EC 3.5.1.16). Catalysed by acetylornithine deacetylase: argE (NN484_05375), argE (NN484_08625). Alternatively: N-Acetylornithine + L-Glutamate <=> L-Ornithine + N-Acetyl-L-glutamate (R02282, EC 2.3.1.35). Catalysed by glutamate N-acetyltransferase / amino-acid N-acetyltransferase: argJ.

Pyrimidine degradation, uracil => beta-alanine, thymine => 3-aminoisobutanoate (module M00046, complete in this genome):
(1) Uracil <=> 5,6-Dihydrouracil. 5,6-Dihydrouracil + NAD+ <=> Uracil + NADH + H+ (R00977, EC 1.3.1.1). Catalysed by dihydropyrimidine dehydrogenase (NAD+) subunit PreA: preA (NN484_23520).
(2) 5,6-Dihydrouracil <=> 3-Ureidopropionate. 5,6-Dihydrouracil + H2O <=> 3-Ureidopropionate (R02269, EC 3.5.2.2). Catalysed by dihydropyrimidinase: hydA (NN484_23530).
(3) 3-Ureidopropionate <=> beta-Alanine. 3-Ureidopropionate + H2O <=> beta-Alanine + CO2 + Ammonia (R00905, EC 3.5.1.6). Catalysed by beta-ureidopropionase / N-carbamoyl-L-amino-acid hydrolase: NN484_23540.
(4) New starting compound: Thymine <=> (R)-5,6-Dihydrothymine. (R)-5,6-Dihydrothymine + NAD+ <=> Thymine + NADH + H+ (R11026, EC 1.3.1.1). Catalysed by dihydropyrimidine dehydrogenase (NAD+) subunit PreA: preA.
(5) (R)-5,6-Dihydrothymine <=> (R)-3-Ureidoisobutyrate. (R)-5,6-Dihydrothymine + H2O <=> (R)-3-Ureidoisobutyrate (R03055, EC 3.5.2.2). Catalysed by dihydropyrimidinase: hydA.
(6) (R)-3-Ureidoisobutyrate <=> (R)-3-Amino-2-methylpropanoate. (R)-3-Ureidoisobutyrate + H2O <=> (R)-3-Amino-2-methylpropanoate + CO2 + Ammonia (R04666, EC 3.5.1.6). Catalysed by beta-ureidopropionase / N-carbamoyl-L-amino-acid hydrolase: NN484_23540.

Leucine degradation, leucine => acetoacetate + acetyl-CoA (module M00036, complete in this genome):
(1) L-Leucine <=> 4-Methyl-2-oxopentanoate. Reaction R01090.
(2) 4-Methyl-2-oxopentanoate + Enzyme N6-(lipoyl)lysine => [Dihydrolipoyllysine-residue (2-methylpropanoyl)transferase] S-(3-methylbutanoyl)dihydrolipoyllysine. 4-Methyl-2-oxopentanoate + Thiamin diphosphate <=> 3-Methyl-1-hydroxybutyl-ThPP + CO2 (R07601, EC 1.2.4.4). Catalysed by 2-oxoisovalerate dehydrogenase E1 component subunit alpha: NN484_21270. Then: 3-Methyl-1-hydroxybutyl-ThPP + Enzyme N6-(lipoyl)lysine <=> [Dihydrolipoyllysine-residue (2-methylpropanoyl)transferase] S-(3-methylbutanoyl)dihydrolipoyllysine + Thiamin diphosphate (R07602, EC 1.2.4.4). Catalysed by 2-oxoisovalerate dehydrogenase E1 component subunit alpha: NN484_21270.
(3) [Dihydrolipoyllysine-residue (2-methylpropanoyl)transferase] S-(3-methylbutanoyl)dihydrolipoyllysine <=> 3-Methylbutanoyl-CoA + Enzyme N6-(dihydrolipoyl)lysine. Reaction R04097.
(4) Enzyme N6-(dihydrolipoyl)lysine <=> Enzyme N6-(lipoyl)lysine. Enzyme N6-(dihydrolipoyl)lysine + NAD+ <=> Enzyme N6-(lipoyl)lysine + NADH + H+ (R07618, EC 1.8.1.4). Catalysed by dihydrolipoyl dehydrogenase: lpdA (NN484_06665), lpdA (NN484_18720), lpdA (NN484_21255).
(5) From the product of step 3: 3-Methylbutanoyl-CoA <=> 3-Methylcrotonyl-CoA. 3-Methylbutanoyl-CoA + FAD <=> 3-Methylcrotonyl-CoA + FADH2 (R04095, EC 1.3.8.7). Catalysed by acyl-CoA dehydrogenase: NN484_11795.
(6) 3-Methylcrotonyl-CoA <=> 3-Methylglutaconyl-CoA. ATP + 3-Methylcrotonyl-CoA + HCO3- <=> ADP + Orthophosphate + 3-Methylglutaconyl-CoA (R04138, EC 6.4.1.4). Catalysed by 3-methylcrotonyl-CoA carboxylase beta subunit: NN484_11765.
(7) 3-Methylglutaconyl-CoA <=> (S)-3-Hydroxy-3-methylglutaryl-CoA. Reaction R02085.
(8) (S)-3-Hydroxy-3-methylglutaryl-CoA <=> Acetoacetate. (S)-3-Hydroxy-3-methylglutaryl-CoA <=> Acetyl-CoA + Acetoacetate (R01360, EC 4.1.3.4). Catalysed by hydroxymethylglutaryl-CoA lyase: NN484_11780.

UDP-MurNAc biosynthesis, Fru-6P => UDP-MurNAc (module M00995, complete in this genome):
(1) D-Fructose 6-phosphate <=> D-Glucosamine 6-phosphate. Reaction R00768.
(2) D-Glucosamine 6-phosphate <=> alpha-D-Glucosamine 1-phosphate. alpha-D-Glucosamine 1-phosphate <=> D-Glucosamine 6-phosphate (R02060, EC 5.4.2.10). Catalysed by phosphoglucosamine mutase: glmM (NN484_00450).
(3) alpha-D-Glucosamine 1-phosphate <=> N-Acetyl-alpha-D-glucosamine 1-phosphate. Acetyl-CoA + alpha-D-Glucosamine 1-phosphate <=> CoA + N-Acetyl-alpha-D-glucosamine 1-phosphate (R05332, EC 2.3.1.157). Catalysed by bifunctional UDP-N-acetylglucosamine pyrophosphorylase / glucosamine-1-phosphate N-acetyltransferase: glmU (NN484_06780).
(4) N-Acetyl-alpha-D-glucosamine 1-phosphate <=> UDP-N-acetyl-alpha-D-glucosamine. UTP + N-Acetyl-alpha-D-glucosamine 1-phosphate <=> Diphosphate + UDP-N-acetyl-alpha-D-glucosamine (R00416, EC 2.7.7.23). Catalysed by bifunctional UDP-N-acetylglucosamine pyrophosphorylase / glucosamine-1-phosphate N-acetyltransferase: glmU.
(5) UDP-N-acetyl-alpha-D-glucosamine <=> UDP-N-acetyl-3-(1-carboxyvinyl)-D-glucosamine. Phosphoenolpyruvate + UDP-N-acetyl-alpha-D-glucosamine <=> UDP-N-acetyl-3-(1-carboxyvinyl)-D-glucosamine + Orthophosphate (R00660, EC 2.5.1.7). Catalysed by UDP-N-acetylglucosamine 1-carboxyvinyltransferase: murA (NN484_00965).
(6) UDP-N-acetyl-3-(1-carboxyvinyl)-D-glucosamine <=> UDP-N-acetylmuramate. UDP-N-acetylmuramate + NAD+ <=> UDP-N-acetyl-3-(1-carboxyvinyl)-D-glucosamine + NADH + H+ (R03191, EC 1.3.1.98). Catalysed by UDP-N-acetylmuramate dehydrogenase: murB (NN484_17150). Alternatively: UDP-N-acetylmuramate + NADP+ <=> UDP-N-acetyl-3-(1-carboxyvinyl)-D-glucosamine + NADPH + H+ (R03192, EC 1.3.1.98). Catalysed by UDP-N-acetylmuramate dehydrogenase: murB.

Shikimate pathway, phosphoenolpyruvate + erythrose-4P => chorismate (module M00022, complete in this genome):
(1) Phosphoenolpyruvate + D-Erythrose 4-phosphate <=> 2-Dehydro-3-deoxy-D-arabino-heptonate 7-phosphate. Phosphoenolpyruvate + D-Erythrose 4-phosphate + H2O <=> 2-Dehydro-3-deoxy-D-arabino-heptonate 7-phosphate + Orthophosphate (R01826, EC 2.5.1.54). Catalysed by 3-deoxy-7-phosphoheptulonate synthase: NN484_16410.
(2) 2-Dehydro-3-deoxy-D-arabino-heptonate 7-phosphate <=> 3-Dehydroquinate. 2-Dehydro-3-deoxy-D-arabino-heptonate 7-phosphate <=> 3-Dehydroquinate + Orthophosphate (R03083, EC 4.2.3.4). Catalysed by 3-dehydroquinate synthase: aroB (NN484_14335).
(3) 3-Dehydroquinate <=> 3-Dehydroshikimate. 3-Dehydroquinate <=> 3-Dehydroshikimate + H2O (R03084, EC 4.2.1.10). Catalysed by 3-dehydroquinate dehydratase II: aroQ (NN484_12450), aroQ (NN484_20155).
(4) 3-Dehydroshikimate <=> Shikimate. Reaction R02413.
(5) Shikimate <=> Shikimate 3-phosphate. ATP + Shikimate <=> ADP + Shikimate 3-phosphate (R02412, EC 2.7.1.71). Catalysed by shikimate kinase: aroK (NN484_14330).
(6) Shikimate 3-phosphate <=> 5-O-(1-Carboxyvinyl)-3-phosphoshikimate. Reaction R03460.
(7) 5-O-(1-Carboxyvinyl)-3-phosphoshikimate <=> Chorismate. 5-O-(1-Carboxyvinyl)-3-phosphoshikimate <=> Chorismate + Orthophosphate (R01714, EC 4.2.3.5). Catalysed by chorismate synthase: aroC (NN484_10385).

Guanine ribonucleotide biosynthesis, IMP => GDP,GTP (module M00050, complete in this genome):
(1) IMP <=> Xanthosine 5'-phosphate. IMP + NAD+ + H2O <=> Xanthosine 5'-phosphate + NADH + H+ (R01130, EC 1.1.1.205). Catalysed by IMP dehydrogenase: guaB (NN484_25230).
(2) Xanthosine 5'-phosphate <=> GMP. ATP + Xanthosine 5'-phosphate + Ammonia <=> AMP + Diphosphate + GMP (R01230, EC 6.3.5.2). Catalysed by GMP synthase (glutamine-hydrolysing): guaA (NN484_25235). Alternatively: ATP + Xanthosine 5'-phosphate + L-Glutamine + H2O <=> AMP + Diphosphate + GMP + L-Glutamate (R01231, EC 6.3.5.2). Catalysed by GMP synthase (glutamine-hydrolysing): guaA.
(3) GMP <=> GDP. ATP + GMP <=> ADP + GDP (R00332, EC 2.7.4.8). Catalysed by guanylate kinase: gmk (NN484_06020).
(4) GDP <=> GTP. ATP + GDP <=> ADP + GTP (R00330, EC 2.7.4.6). Catalysed by nucleoside-diphosphate kinase: ndk (NN484_25145).

Glycolysis, core module involving three-carbon compounds (module M00002, complete in this genome):
(1) Glycerone phosphate <=> D-Glyceraldehyde 3-phosphate. D-Glyceraldehyde 3-phosphate <=> Glycerone phosphate (R01015, EC 5.3.1.1). Catalysed by triosephosphate isomerase (TIM): tpiA (NN484_00455).
(2) D-Glyceraldehyde 3-phosphate <=> 3-Phospho-D-glyceroyl phosphate. Reaction R01061 or R01063.
(3) 3-Phospho-D-glyceroyl phosphate <=> 3-Phospho-D-glycerate. ATP + 3-Phospho-D-glycerate <=> ADP + 3-Phospho-D-glyceroyl phosphate (R01512, EC 2.7.2.3). Catalysed by phosphoglycerate kinase: NN484_04605.
(4) 3-Phospho-D-glycerate <=> 2-Phospho-D-glycerate. 2-Phospho-D-glycerate <=> 3-Phospho-D-glycerate (R01518, EC 5.4.2.12). Catalysed by 2,3-bisphosphoglycerate-independent phosphoglycerate mutase: gpmI (NN484_13950).
(5) 2-Phospho-D-glycerate <=> Phosphoenolpyruvate. 2-Phospho-D-glycerate <=> Phosphoenolpyruvate + H2O (R00658, EC 4.2.1.11). Catalysed by enolase 1/2/3: eno (NN484_02180).
(6) Phosphoenolpyruvate <=> Pyruvate. ATP + Pyruvate <=> ADP + Phosphoenolpyruvate (R00200, EC 2.7.1.40). Catalysed by pyruvate kinase: pyk (NN484_15255), pyk (NN484_18840).

NAD biosynthesis, aspartate => quinolinate => NAD (module M00115, complete in this genome):
(1) L-Aspartate <=> Iminoaspartate. L-Aspartate + Oxygen <=> Iminoaspartate + Hydrogen peroxide (R00481, EC 1.4.3.16). Catalysed by L-aspartate oxidase: nadB (NN484_03300).
(2) Iminoaspartate <=> Quinolinate. Quinolinate + 2 H2O + Orthophosphate <=> Iminoaspartate + Glycerone phosphate (R04292, EC 2.5.1.72). Catalysed by quinolinate synthase: nadA (NN484_14985).
(3) Quinolinate <=> Nicotinate D-ribonucleotide. Nicotinate D-ribonucleotide + Diphosphate + CO2 <=> Quinolinate + 5-Phospho-alpha-D-ribose 1-diphosphate (R03348, EC 2.4.2.19). Catalysed by nicotinate-nucleotide pyrophosphorylase (carboxylating): nadC (NN484_00525).
(4) Nicotinate D-ribonucleotide <=> Deamino-NAD+. ATP + Nicotinate D-ribonucleotide <=> Diphosphate + Deamino-NAD+ (R03005, EC 2.7.7.18). Catalysed by nicotinate-nucleotide adenylyltransferase: nadD (NN484_12830).
(5) Deamino-NAD+ <=> NAD+. ATP + Deamino-NAD+ + Ammonia <=> AMP + Diphosphate + NAD+ (R00189, EC 6.3.1.5). Catalysed by NAD+ synthase: nadE (NN484_19785).

Tryptophan biosynthesis, chorismate => tryptophan (module M00023, complete in this genome):
(1) Chorismate <=> Anthranilate. Chorismate + Ammonia <=> Anthranilate + Pyruvate + H2O (R00985, EC 4.1.3.27). Catalysed by anthranilate synthase component I: trpE (NN484_03925). Alternatively: Chorismate + L-Glutamine <=> Anthranilate + Pyruvate + L-Glutamate (R00986, EC 4.1.3.27). Catalysed by anthranilate synthase component I: trpE.
(2) Anthranilate <=> N-(5-Phospho-D-ribosyl)anthranilate. Reaction R01073.
(3) N-(5-Phospho-D-ribosyl)anthranilate <=> 1-(2-Carboxyphenylamino)-1-deoxy-D-ribulose 5-phosphate. Reaction R03509.
(4) 1-(2-Carboxyphenylamino)-1-deoxy-D-ribulose 5-phosphate <=> Indoleglycerol phosphate. 1-(2-Carboxyphenylamino)-1-deoxy-D-ribulose 5-phosphate <=> Indoleglycerol phosphate + CO2 + H2O (R03508, EC 4.1.1.48). Catalysed by indole-3-glycerol phosphate synthase: trpC (NN484_03905).
(5) Indoleglycerol phosphate <=> L-Tryptophan. L-Serine + Indoleglycerol phosphate <=> L-Tryptophan + D-Glyceraldehyde 3-phosphate + H2O (R02722, EC 4.2.1.20). Catalysed by tryptophan synthase alpha chain: trpA (NN484_07380).

Citrate cycle, first carbon oxidation, oxaloacetate => 2-oxoglutarate (module M00010, complete in this genome):
(1) Oxaloacetate + Acetyl-CoA <=> Citrate. Citrate + CoA <=> Acetyl-CoA + H2O + Oxaloacetate (R00351, EC 2.3.3.1, 2.3.3.5). Catalysed by citrate synthase: gltA (NN484_18755); 2-methylcitrate synthase: prpC.
(2) Citrate <=> Isocitrate. Citrate <=> cis-Aconitate + H2O (R01325, EC 4.2.1.3). Catalysed by aconitate hydratase 2 / 2-methylisocitrate dehydratase: acnB; aconitate hydratase A / 2-methylisocitrate dehydratase: acnA. Then: Isocitrate <=> cis-Aconitate + H2O (R01900, EC 4.2.1.3). Catalysed by aconitate hydratase 2 / 2-methylisocitrate dehydratase: acnB; aconitate hydratase A / 2-methylisocitrate dehydratase: acnA. Alternatively: Citrate <=> Isocitrate (R01324, EC 4.2.1.3). Catalysed by aconitate hydratase 2 / 2-methylisocitrate dehydratase: acnB; aconitate hydratase A / 2-methylisocitrate dehydratase: acnA.
(3) Isocitrate <=> 2-Oxoglutarate. Reaction R01899 then R00268 or R00267 or R00709.

Coenzyme A biosynthesis, pantothenate => CoA (module M00120, complete in this genome):
(1) Pantothenate <=> D-4'-Phosphopantothenate. Reaction R03018.
(2) D-4'-Phosphopantothenate <=> (R)-4'-Phosphopantothenoyl-L-cysteine. CTP + D-4'-Phosphopantothenate + L-Cysteine <=> CMP + Diphosphate + (R)-4'-Phosphopantothenoyl-L-cysteine (R04231, EC 6.3.2.5). Catalysed by phosphopantothenoylcysteine decarboxylase / phosphopantothenate---cysteine ligase: coaBC (NN484_05960).
(3) (R)-4'-Phosphopantothenoyl-L-cysteine <=> Pantetheine 4'-phosphate. (R)-4'-Phosphopantothenoyl-L-cysteine <=> Pantetheine 4'-phosphate + CO2 (R03269, EC 4.1.1.36). Catalysed by phosphopantothenoylcysteine decarboxylase / phosphopantothenate---cysteine ligase: coaBC.
(4) Pantetheine 4'-phosphate <=> Dephospho-CoA. ATP + Pantetheine 4'-phosphate <=> Diphosphate + Dephospho-CoA (R03035, EC 2.7.7.3). Catalysed by pantetheine-phosphate adenylyltransferase: coaD (NN484_05035).
(5) Dephospho-CoA <=> CoA. ATP + Dephospho-CoA <=> ADP + CoA (R00130, EC 2.7.1.24). Catalysed by dephospho-CoA kinase: coaE (NN484_12020).

Biotin biosynthesis, pimeloyl-ACP/CoA => biotin (module M00123, complete in this genome):
(1) Pimeloyl-[acyl-carrier protein] <=> 8-Amino-7-oxononanoate. Pimeloyl-[acyl-carrier protein] + L-Alanine <=> 8-Amino-7-oxononanoate + Acyl-carrier protein + CO2 (R10124, EC 2.3.1.47). Catalysed by 8-amino-7-oxononanoate synthase: bioF (NN484_04200).
(2) New starting compound: Pimeloyl-CoA <=> 8-Amino-7-oxononanoate. Pimeloyl-CoA + L-Alanine <=> 8-Amino-7-oxononanoate + CoA + CO2 (R03210, EC 2.3.1.47). Catalysed by 8-amino-7-oxononanoate synthase: bioF.
(3) 8-Amino-7-oxononanoate <=> 7,8-Diaminononanoate. Reaction R03231.
(4) 7,8-Diaminononanoate <=> Dethiobiotin. ATP + 7,8-Diaminononanoate + CO2 <=> ADP + Orthophosphate + Dethiobiotin (R03182, EC 6.3.3.3). Catalysed by dethiobiotin synthetase: bioD (NN484_04185).
(5) Dethiobiotin <=> Biotin. Dethiobiotin + Sulfur donor + 2 S-Adenosyl-L-methionine + 2 e- + 2 H+ <=> Biotin + 2 L-Methionine + 2 5'-Deoxyadenosine (R01078, EC 2.8.1.6). Catalysed by biotin synthase: bioB (NN484_04205).

Glycine cleavage system (module M00621, complete in this genome):
(1) Glycine + Lipoylprotein <=> [Protein]-S8-aminomethyldihydrolipoyllysine + CO2 (R03425, EC 1.4.4.2). Catalysed by glycine cleavage system P protein (glycine dehydrogenase): gcvP (NN484_05405), gcvP (NN484_14960).
(2) [Protein]-S8-aminomethyldihydrolipoyllysine + Tetrahydrofolate <=> Dihydrolipoylprotein + 5,10-Methylenetetrahydrofolate + Ammonia (R04125, EC 2.1.2.10). Catalysed by glycine cleavage system T protein (aminomethyltransferase): gcvT (NN484_05420), gcvT (NN484_14970).
(3) Dihydrolipoylprotein <=> Lipoylprotein. Dihydrolipoylprotein + NAD+ <=> Lipoylprotein + NADH + H+ (R03815, EC 1.8.1.4). Catalysed by dihydrolipoyl dehydrogenase: lpdA.
(4) From the substrate of step 2: Glycine + Tetrahydrofolate <=> Ammonia + 5,10-Methylenetetrahydrofolate. Glycine + Tetrahydrofolate + NAD+ <=> 5,10-Methylenetetrahydrofolate + Ammonia + CO2 + NADH + H+ (R01221, EC 1.4.1.27). Catalysed by glycine cleavage system P protein (glycine dehydrogenase): gcvP; dihydrolipoyl dehydrogenase: lpdA; glycine cleavage system T protein (aminomethyltransferase): gcvT; glycine cleavage system H protein: gcvH (NN484_05415), gcvH (NN484_14955).

Leucine biosynthesis, 2-oxoisovalerate => 2-oxoisocaproate (module M00432, complete in this genome):
(1) 3-Methyl-2-oxobutanoic acid + Acetyl-CoA <=> alpha-Isopropylmalate. alpha-Isopropylmalate + CoA <=> Acetyl-CoA + 3-Methyl-2-oxobutanoic acid + H2O (R01213, EC 2.3.3.13). Catalysed by 2-isopropylmalate synthase: leuA (NN484_25200).
(2) alpha-Isopropylmalate => (2R,3S)-3-Isopropylmalate. alpha-Isopropylmalate <=> 2-Isopropylmaleate + H2O (R03968, EC 4.2.1.33). Catalysed by 3-isopropylmalate/(R)-2-methylmalate dehydratase large subunit: leuC (NN484_17820); 3-isopropylmalate/(R)-2-methylmalate dehydratase small subunit: leuD (NN484_17815). Then: (2R,3S)-3-Isopropylmalate <=> 2-Isopropylmaleate + H2O (R04001, EC 4.2.1.33). Catalysed by 3-isopropylmalate/(R)-2-methylmalate dehydratase large subunit: leuC; 3-isopropylmalate/(R)-2-methylmalate dehydratase small subunit: leuD.
(3) (2R,3S)-3-Isopropylmalate <=> 4-Methyl-2-oxopentanoate. (2R,3S)-3-Isopropylmalate + NAD+ <=> (2S)-2-Isopropyl-3-oxosuccinate + NADH + H+ (R04426, EC 1.1.1.85). Catalysed by 3-isopropylmalate dehydrogenase: leuB (NN484_17805). Then: 4-Methyl-2-oxopentanoate + CO2 <=> (2S)-2-Isopropyl-3-oxosuccinate (R01652). Non-enzymatic.

Lipoic acid biosynthesis, plants and bacteria, octanoyl-ACP => dihydrolipoyl-E2/H (module M00881, complete in this genome):
(1) Octanoyl-[acp] <=> [Lipoyl-carrier protein E2]-N6-octanoyl-L-lysine. Octanoyl-[acp] + Lipoyl-carrier protein E2 <=> [Lipoyl-carrier protein E2]-N6-octanoyl-L-lysine + Acyl-carrier protein (R12427, EC 2.3.1.181). Catalysed by lipoyl(octanoyl) transferase: lipB (NN484_12785).
